1348429.0 (lanl/friendlyNets): adenosylcobalamin biosynthesis II (aerobic)
Organism: Effusibacillus lacus
3 reactions and 4 genes.
The model file names no subsystems; reactions are grouped by the subsystem or pathway that their identifiers have in BiGG, VMH, KEGG or MetaCyc, so a group may be only a fragment of its pathway.

1. S-adenosyl-L-methionine:uroporphyrinogen-III C-methyltransferase, EC 2.1.1.107
   S-Adenosyl-L-methionine + UroporphyrinogenIII ⇌ Precorrin 1 + S-Adenosyl-homocysteine + H+  (cytosol)
   Genes: WP_096182745.1 or WP_269432682.1 or WP_096182223.1

2. S-adenosyl-L-methionine:precorrin-1 C-methyltransferase, EC 2.1.1.107
   S-Adenosyl-L-methionine + Precorrin 1 ⇌ S-Adenosyl-homocysteine + Precorrin 2  (cytosol)
   Genes: WP_096182745.1 or WP_269432682.1 or WP_096182223.1

3. rxn41287_c0, EC 1.13.11.79
   O2 + FMNH2 ⇌ dialurate + H+ + D-Erythrose4-phosphate + Dimethylbenzimidazole  (cytosol)
   Genes: WP_269432700.1 or WP_269432700.1